NAD metabolism in Salmonella enterica subsp enterica serovar Enteritidis str 648902 6 8
Subsystem of AGORA2 Salmonella enterica subsp enterica serovar Enteritidis str 648902 6 8, a genome-scale metabolic model of Salmonella enterica subsp enterica serovar Enteritidis str 648902 6 8, version 2.01. It holds 19 reactions and 30 genes.

1. L-aspartate oxidase, EC 1.4.3.16
   L-aspartate + H2O + O2 -> Hydrogen peroxide + Ammonium + Oxaloacetate  (cytosol)
   Genes: WP_000989184.1 or SEEE0268_RS38525
   MetaNetX MNXR81763

2. L-aspartate oxidase, EC 1.4.3.16
   L-aspartate + Fumarate -> H+ + Iminoaspartate + Succinate  (cytosol)

3. quinolinate synthase, EC 4.1.99.-
   Dihydroxyacetone phosphate + Iminoaspartate -> 2 H2O + phosphate + quinolinate(2-)  (cytosol)
   Genes: 984225.3.3437.peg
   MetaNetX MNXR84092

4. Nicotinate-Nucleotide Diphosphorylase (Carboxylating), EC 2.4.2.19
   2 H+ + 5-Phospho-alpha-D-ribose 1-diphosphate + quinolinate(2-) -> CO2 + Nicotinate D-ribonucleotide + Diphosphate  (cytosol)
   Genes: 984225.3.2218.peg
   Rhea 12736; KEGG R03348; MetaNetX MNXR101980

5. Nicotinate-Nucleotide Adenylyltransferase, EC 2.7.7.1, 2.7.7.18
   ATP + H+ + Nicotinate D-ribonucleotide -> Deamino-NAD+ + Diphosphate  (cytosol)
   Genes: 984225.3.1526.peg
   Rhea 22863; KEGG R03005; MetaNetX MNXR101978

6. NAD synthase (nh3), EC 6.3.1.5, 6.3.5.1
   ATP + Deamino-NAD+ + Ammonium -> AMP + H+ + NAD+ + Diphosphate  (cytosol)
   Genes: 984225.3.1410.peg
   Rhea 21191; KEGG R00189; MetaNetX MNXR101897

7. NAD Synthase (Glutamine-Hydrolysing), EC 6.3.5.1
   ATP + Deamino-NAD+ + L-glutamine + H2O -> AMP + L-glutamate + H+ + NAD+ + Diphosphate  (cytosol)
   Genes: WP_000970028.1
   Rhea 24387; KEGG R00257; MetaNetX MNXR97678

8. Nicotinate-nucleotide dimethylbenzimidazole phosphoribosyltransferase, EC 2.4.2.21
   5,6-Dimethylbenzimidazole + Nicotinate D-ribonucleotide -> N1-(5-Phospho-alpha-D-ribosyl)-5,6-dimethylbenzimidazole + H+ + Nicotinate  (cytosol)
   Genes: WP_001193983.1 or SEEE0268_RS30000
   MetaNetX MNXR3837

9. NAPRTase, EC 2.4.2.11
   H+ + Nicotinate + 5-Phospho-alpha-D-ribose 1-diphosphate -> Nicotinate D-ribonucleotide + Diphosphate  (cytosol)
   Genes: WP_000191404.1 or SEEE0268_RS43140
   MetaNetX MNXR101910

10. Nicotinate D-Ribonucleotide Phosphohydrolase, EC 3.1.3.-, 3.1.3.5
   H2O + Nicotinate D-ribonucleotide -> Nicotinate D-ribonucleoside + phosphate  (cytosol)
   Genes: SEEE0268_RS32400 or SEEE0268_RS33640 or SEEE0268_RS44480 or SEEE0268_RS47310
   Rhea 30938; KEGG R03346; MetaNetX MNXR102027

11. nucleotide phosphatase, EC 2.4.2.1
   H+ + Nicotinate + alpha-D-Ribose 1-phosphate <-> Nicotinate D-ribonucleoside + phosphate  (cytosol)
   Genes: SEEE0268_RS44770 or (WP_000224865.1 or WP_001119748.1)
   MetaNetX MNXR3856

12. L-aspartate oxidase, EC 1.4.3.16
   L-aspartate + O2 -> Hydrogen peroxide + H+ + Iminoaspartate  (cytosol)
   Genes: 984225.3.3006.peg
   MetaNetX MNXR81767

13. NAD Kinase, EC 2.7.1.23
   ATP + NAD+ -> ADP + H+ + NADP+  (cytosol)
   Genes: SEEE0268_RS43990
   Rhea 18632; KEGG R00104; MetaNetX MNXR101882

14. NAD kinase (dTTP), EC 2.7.1.23
   dTTP + NAD+ -> dTDP + H+ + NADP+  (cytosol)
   Genes: SEEE0268_RS43990
   MetaNetX MNXR94325

15. nicotinamide-nucleotide adenylyltransferase, EC 2.7.7.1, 2.7.7.18
   ATP + H+ + NMN -> NAD+ + Diphosphate  (cytosol)
   Genes: SEEE0268_RS44740 or SEEE0268_RS31705
   Rhea 21363; KEGG R00137; MetaNetX MNXR95841

16. NMN phosphatase, EC 3.1.3.2
   ADP + H+ + NMN -> ATP + N-Ribosylnicotinamide  (cytosol)
   Genes: SEEE0268_RS44740 or SEEE0268_RS44420
   MetaNetX MNXR4644

17. Purine-Nucleoside Phosphorylase, EC 2.4.2.-, 2.4.2.1
   phosphate + N-Ribosylnicotinamide <-> H+ + Nicotinamide + alpha-D-Ribose 1-phosphate  (cytosol)
   Genes: SEEE0268_RS44770 or (WP_001119748.1 or WP_000224865.1)
   KEGG R02294; MetaNetX MNXR103048

18. nicotinamidase, EC 3.5.1.19
   H2O + Nicotinamide -> Nicotinate + Ammonium  (cytosol)
   Genes: SEEE0268_RS31055 or WP_000106464.1
   MetaNetX MNXR83458

19. NAD(P) transhydrogenase (B-specific), EC 1.6.1.1
   NAD+ + NADPH <-> NADH + NADP+  (cytosol)
   Genes: (SEEE0268_RS33525 or WP_001120789.1) or SEEE0268_RS39010 or (WP_000014056.1 or SEEE0268_RS39015)
   MetaNetX MNXR3771

Genes: WP_000989184.1, SEEE0268_RS38525, 984225.3.3006.peg, SEEE0268_RS43990, 984225.3.1410.peg, WP_000970028.1, WP_000191404.1, SEEE0268_RS43140, SEEE0268_RS44740, SEEE0268_RS31705, SEEE0268_RS44420, SEEE0268_RS31055, WP_000106464.1, 984225.3.1526.peg, WP_001193983.1, SEEE0268_RS30000, 984225.3.2218.peg, SEEE0268_RS44770, WP_000224865.1, WP_001119748.1, SEEE0268_RS32400, SEEE0268_RS33640, SEEE0268_RS44480, SEEE0268_RS47310, 984225.3.3437.peg, SEEE0268_RS33525, WP_001120789.1, SEEE0268_RS39010, WP_000014056.1, SEEE0268_RS39015